Terpenoid backbone biosynthesis in Clostridium saccharoperbutylacetonicum N1-4(HMT)
Subsystem of Path2Models BMID000000142077, a genome-scale metabolic model of Clostridium saccharoperbutylacetonicum N1-4(HMT). It holds 18 reactions and 19 genes.
The model assigns no subsystems; reactions are grouped by the KEGG pathway of their KEGG reaction, so a group may be only a fragment of its pathway. Arrows are two-way because the pipeline did not curate directions.

reaction | equation | compartment | EC | gene rule | PMID
Acetyl-CoA:acetyl-CoA C-acetyltransferase | CoA + acetoacetyl-CoA(4-) <-> 2 acetyl-CoA(4-) | intracellular | 2.3.1.16, 2.3.1.9 | Cspa_c06180 or Cspa_c17310 or Cspa_c20520 or Cspa_c50320 | -
1-Deoxy-D-xylulose-5-phosphate pyruvate-lyase (carboxylating) | H(+) + pyruvate + D-glyceraldehyde 3-phosphate <-> CO(2) + 1-deoxy-D-xylulose 5-phosphate(2-) | intracellular | 2.2.1.7 | Cspa_c17940 or Cspa_c27480 | -
1-Deoxy-D-xylulose-5-phosphate isomeroreductase | H(+) + NADPH + 1-deoxy-D-xylulose 5-phosphate(2-) <-> 2-C-methyl-D-erythritol 4-phosphate(2-) + NADP(+) | intracellular | 1.1.1.267 | Cspa_c13330 | -
CTP: 2-C-Methyl-D-erythritol 4-phosphate cytidylyltransferase | H(+) + diphosphate(3-) + 4-CDP-2-C-methyl-D-erythritol(2-) <-> H(+) + 2-C-methyl-D-erythritol 4-phosphate(2-) + CTP(3-) | intracellular | 2.7.7.60 | Cspa_c01650 | -
dimethyallyl diphosphate:NADP+ oxidoreductase | Dimethylallyl diphosphate + H2O + NADP(+) <-> H(+) + NADPH + 1-hydroxy-2-methyl-2-(E)-butenyl 4-diphosphate | intracellular | 1.17.1.2 | Cspa_c32970 | -
(E)-4-hydroxy-3-methylbut-2-en-1-yl-diphosphate:oxidized ferredoxin oxidoreductase (hydrating) | H(+) + 2-C-methyl-D-erythritol 2,4-cyclic diphosphate(2-) + 2 reduced ferredoxin <-> 2 oxidized ferredoxin + H2O + 1-hydroxy-2-methyl-2-(E)-butenyl 4-diphosphate | intracellular | 1.17.7.1 | Cspa_c13350 | -
R08210 | Dimethylallyl diphosphate + H2O + NAD(+) <-> H(+) + NADH(2-) + 1-hydroxy-2-methyl-2-(E)-butenyl 4-diphosphate | intracellular | 1.17.1.2 | Cspa_c32970 | -
isopentenyl-diphosphate:NAD(P)+ oxidoreductase | H2O + NADP(+) + Isopentenyl diphosphate <-> H(+) + NADPH + 1-hydroxy-2-methyl-2-(E)-butenyl 4-diphosphate | intracellular | 1.17.1.2 | Cspa_c32970 | -
isopentenyl-diphosphate:NAD+ oxidoreductase | H2O + NAD(+) + Isopentenyl diphosphate <-> H(+) + NADH(2-) + 1-hydroxy-2-methyl-2-(E)-butenyl 4-diphosphate | intracellular | 1.17.1.2 | Cspa_c32970 | -
ATP:4-(Cytidine 5'-diphospho)-2-C-methyl-D-erythritol 2-phosphotransferase | H(+) + 4-CDP-2-C-methyl-D-erythritol 2-phosphate + ADP <-> 4-CDP-2-C-methyl-D-erythritol(2-) + ATP | intracellular | 2.7.1.148 | Cspa_c06000 | -
2-Phospho-4-(cytidine 5'-diphospho)-2-C-methyl-D-erythritol CMP-lyase (cyclizing) | 4-CDP-2-C-methyl-D-erythritol 2-phosphate <-> 2-C-methyl-D-erythritol 2,4-cyclic diphosphate(2-) + CMP | intracellular | 4.6.1.12 | Cspa_c03350 | -
Isopentenyl-diphosphate delta3-delta2-isomerase | Dimethylallyl diphosphate <-> Isopentenyl diphosphate | intracellular | 5.3.3.2 | Cspa_c38040 | -
GPPSYN-RXN | Dimethylallyl diphosphate + Isopentenyl diphosphate <-> Geranyl diphosphate + diphosphate(3-) | intracellular | 2.5.1.1, 2.5.1.10, 2.5.1.29 | Cspa_c27470 | -
Geranyl-diphosphate:isopentenyl-diphosphate geranyltrans-transferase | Geranyl diphosphate + Isopentenyl diphosphate <-> diphosphate(3-) + Farnesyl diphosphate | intracellular | 2.5.1.1, 2.5.1.10, 2.5.1.29 | Cspa_c27470 | -
(2E,6E)-farnesyl-diphosphate:isopentenyl-diphosphate cistransferase (adding 8 isopentenyl units) | Farnesyl diphosphate + 8 Isopentenyl diphosphate <-> 8 diphosphate(3-) + Undecaprenyl diphosphate | intracellular | 2.5.1.31 | Cspa_c13300 or Cspa_c14840 | -
trans,trans-Farnesyl-diphosphate:isopentenyl-diphosphate farnesyltranstransferase | Farnesyl diphosphate + Isopentenyl diphosphate <-> diphosphate(3-) + Geranylgeranyl diphosphate | intracellular | 2.5.1.29 | Cspa_c27470 | -
(2E,6E)-farnesyl-diphosphate:isopentenyl-diphosphate farnesyltranstransferase (adding 4 isopentenyl units) | Farnesyl diphosphate + 4 Isopentenyl diphosphate <-> 4 diphosphate(3-) + all-trans-Heptaprenyl diphosphate | intracellular | 2.5.1.30 | Cspa_c24140 or Cspa_c38490 | -
(2E,6E)-farnesyl-diphosphate:isopentenyl-diphosphate farnesyltranstransferase (adding 5 isopentenyl units) | Farnesyl diphosphate + 5 Isopentenyl diphosphate <-> 5 diphosphate(3-) + all-trans-Octaprenyl diphosphate | intracellular | 2.5.1.90 | Cspa_c37620 | -

Genes: Cspa_c06180, Cspa_c17310, Cspa_c20520, Cspa_c50320, Cspa_c17940, Cspa_c27480, Cspa_c13330, Cspa_c01650, Cspa_c06000, Cspa_c03350, Cspa_c13350, Cspa_c32970, Cspa_c38040, Cspa_c27470, Cspa_c13300, Cspa_c14840, Cspa_c24140, Cspa_c38490, Cspa_c37620